One subsystem of PstKB (ampinzonv/PstKB), a genome-scale metabolic model of an organism or community that the file does not name: 9 reactions.
The model file names no subsystems; reactions are grouped by the subsystem or pathway that their identifiers have in BiGG, VMH, KEGG or MetaCyc, so a group may be only a fragment of its pathway.

reaction | equation | compartment | EC | gene rule | PMID
acyl-coenzyme A ligase_d0 | ATP + CoA + Myristic acid => PPi + H+ + AMP + Myristoyl-CoA | d0 | 6.2.1.3 | - | -
acyl-coenzyme A ligase_r0 | ATP + CoA + Myristic acid => PPi + AMP + H+ + Myristoyl-CoA | r0 | 6.2.1.3 | - | -
acyl-coenzyme A ligase_x0 | ATP + CoA + Myristic acid => H+ + PPi + AMP + Myristoyl-CoA | compartment x0 | 6.2.1.3 | - | -
acyl-coenzyme A ligase_d0 | ATP + CoA + ocdca => PPi + H+ + AMP + strcoa | d0 | 6.2.1.3 | - | -
acyl-coenzyme A ligase_r0 | ATP + CoA + ocdca => PPi + AMP + H+ + strcoa | r0 | 6.2.1.3 | - | -
acyl-coenzyme A ligase_x0 | ATP + CoA + ocdca => H+ + PPi + AMP + strcoa | compartment x0 | 6.2.1.3 | - | -
acyl-coenzyme A ligase_d0 | ATP + CoA + Docosanoate => PPi + H+ + AMP + Behenoyl-CoA | d0 | 6.2.1.3 | - | -
acyl-coenzyme A ligase_r0 | ATP + CoA + Docosanoate => PPi + AMP + H+ + Behenoyl-CoA | r0 | 6.2.1.3 | - | -
acyl-coenzyme A ligase_x0 | ATP + CoA + Docosanoate => H+ + PPi + AMP + Behenoyl-CoA | compartment x0 | 6.2.1.3 | - | -

Subsystem: long-chain fatty acid activation